One subsystem of GCF_022693545.1 (pascalaldo/bigg_models_data), a genome-scale metabolic model of an organism or community that the file does not name: 14 reactions and 37 genes.
The model file names no subsystems; reactions are grouped by the subsystem or pathway that their identifiers have in BiGG, VMH, KEGG or MetaCyc, so a group may be only a fragment of its pathway.

reaction | equation | compartment | EC | gene rule | PMID
Glucose 6-phosphate dehydrogenase | D-Glucose 6-phosphate + NADP+ ⇌ 6-phospho-D-glucono-1,5-lactone + H+ + NADPH | cytosol | 1.1.1.363, 1.1.1.49 | CLOINNGCF_022693545_15630 | -
6-phosphogluconolactonase | 6-phospho-D-glucono-1,5-lactone + H2O → 6-Phospho-D-gluconate + H+ | cytosol | 3.1.1.31 | CLOINNGCF_022693545_03115 or CLOINNGCF_022693545_15620 | -
6-phosphogluconate dehydratase | 6-Phospho-D-gluconate → 2-Dehydro-3-deoxy-D-gluconate 6-phosphate + H2O | cytosol | 4.2.1.12 | CLOINNGCF_022693545_07355 | -
2-dehydro-3-deoxy-phosphogluconate aldolase | 2-Dehydro-3-deoxy-D-gluconate 6-phosphate → Glyceraldehyde 3-phosphate + Pyruvate | cytosol | 4.1.2.14, 4.1.2.55 | CLOINNGCF_022693545_08535 or CLOINNGCF_022693545_08625 or CLOINNGCF_022693545_11845 or CLOINNGCF_022693545_12525 or CLOINNGCF_022693545_15065 | -
Transaldolase | Glyceraldehyde 3-phosphate + Sedoheptulose 7-phosphate ⇌ D-Erythrose 4-phosphate + D-Fructose 6-phosphate | cytosol | 2.2.1.2 | CLOINNGCF_022693545_07640 or CLOINNGCF_022693545_09135 or CLOINNGCF_022693545_19490 | -
Sedoheptulose 1,7-bisphosphate D-glyceraldehyde-3-phosphate-lyase | Sedoheptulose 1,7-bisphosphate ⇌ Dihydroxyacetone phosphate + D-Erythrose 4-phosphate | cytosol | 4.1.2.13 | CLOINNGCF_022693545_04245 or CLOINNGCF_022693545_04300 or CLOINNGCF_022693545_08585 or CLOINNGCF_022693545_18505 or CLOINNGCF_022693545_19730 or CLOINNGCF_022693545_20130 | -
Transketolase | D-Erythrose 4-phosphate + D-Xylulose 5-phosphate ⇌ D-Fructose 6-phosphate + Glyceraldehyde 3-phosphate | cytosol | 2.2.1.1 | CLOINNGCF_022693545_00605 or CLOINNGCF_022693545_00610 or CLOINNGCF_022693545_17045 or CLOINNGCF_022693545_17050 or (CLOINNGCF_022693545_17045 and CLOINNGCF_022693545_17050) | -
Transketolase | Alpha-D-Ribose 5-phosphate + D-Xylulose 5-phosphate ⇌ Glyceraldehyde 3-phosphate + Sedoheptulose 7-phosphate | cytosol | 2.2.1.1 | CLOINNGCF_022693545_00605 or CLOINNGCF_022693545_00610 or CLOINNGCF_022693545_17045 or CLOINNGCF_022693545_17050 or (CLOINNGCF_022693545_17045 and CLOINNGCF_022693545_17050) | -
Phosphofructokinase (s7p) | ATP + Sedoheptulose 7-phosphate → ADP + H+ + Sedoheptulose 1,7-bisphosphate | cytosol | 2.7.1.11 | CLOINNGCF_022693545_13100 or CLOINNGCF_022693545_16220 | -
Phosphogluconate dehydrogenase | 6-Phospho-D-gluconate + NADP+ → CO2 + NADPH + D-Ribulose 5-phosphate | cytosol | 1.1.1.351, 1.1.1.44 | CLOINNGCF_022693545_11815 or CLOINNGCF_022693545_15625 | -
Ribulose 5-phosphate 3-epimerase | D-Ribulose 5-phosphate ⇌ D-Xylulose 5-phosphate | cytosol | 5.1.3.1 | CLOINNGCF_022693545_08680 or CLOINNGCF_022693545_11730 or CLOINNGCF_022693545_14540 or CLOINNGCF_022693545_19675 or CLOINNGCF_022693545_19900 | -
Ribose-5-phosphate isomerase | Alpha-D-Ribose 5-phosphate ⇌ D-Ribulose 5-phosphate | cytosol | 5.3.1.6 | CLOINNGCF_022693545_00250 or CLOINNGCF_022693545_04745 or CLOINNGCF_022693545_05145 or CLOINNGCF_022693545_08245 or CLOINNGCF_022693545_15635 | -
Glucose 6 phosphate isomerase | D-Glucose 6-phosphate ⇌ Beta D glucose 6 phosphate | cytosol | 5.1.3.15, 5.3.1.9 | CLOINNGCF_022693545_14360 | -
Beta-D-Glucose-6-phosphate NADP+ 1-oxoreductase | Beta D glucose 6 phosphate + NADP+ → 6-phospho-D-glucono-1,5-lactone + H+ + NADPH | cytosol | 1.1.1.363, 1.1.1.49 | CLOINNGCF_022693545_15630 | -

Genes: CLOINNGCF_022693545_08535, CLOINNGCF_022693545_08625, CLOINNGCF_022693545_11845, CLOINNGCF_022693545_12525, CLOINNGCF_022693545_15065, CLOINNGCF_022693545_07355, CLOINNGCF_022693545_04245, CLOINNGCF_022693545_04300, CLOINNGCF_022693545_08585, CLOINNGCF_022693545_18505, CLOINNGCF_022693545_19730, CLOINNGCF_022693545_20130, CLOINNGCF_022693545_15630, CLOINNGCF_022693545_14360, CLOINNGCF_022693545_11815, CLOINNGCF_022693545_15625, CLOINNGCF_022693545_13100, CLOINNGCF_022693545_16220, CLOINNGCF_022693545_03115, CLOINNGCF_022693545_15620, CLOINNGCF_022693545_08680, CLOINNGCF_022693545_11730, CLOINNGCF_022693545_14540, CLOINNGCF_022693545_19675, CLOINNGCF_022693545_19900, CLOINNGCF_022693545_00250, CLOINNGCF_022693545_04745, CLOINNGCF_022693545_05145, CLOINNGCF_022693545_08245, CLOINNGCF_022693545_15635, CLOINNGCF_022693545_07640, CLOINNGCF_022693545_09135, CLOINNGCF_022693545_19490, CLOINNGCF_022693545_00605, CLOINNGCF_022693545_00610, CLOINNGCF_022693545_17045, CLOINNGCF_022693545_17050

Subsystem: Pentose phosphate pathway